Model Exported from COBRA Toolbox (emilpaulitz/PCM): ABA precursors
Organism: an organism or community that the file does not name
5 reactions and 3 genes.

reaction | equation | compartment | EC | gene rule | PMID
violaxanthin-neoxanthin isomerase (epoxide-opening) | Violaxanthin ⇌ neoxanthin | chloroplast | 5.3.99.9 | - | -
rxn04758 | neoxanthin ⇌ 9'-cis-Neoxanthin | chloroplast | 1.14.15.24 | ATTul_0_4G33090 or ATTul_0_5G51110 | -
9'-cis-Neoxanthin:9-cis-epoxycarotenoid dioxygenase | O2, oxygen + 9'-cis-Neoxanthin ⇌ Xanthoxin + C25-Allenic-apo-aldehyde | chloroplast | 1.13.11.51 | ATTul_0_3G23460 | -
Xanthoxin transporter, precursor for ABA production | Xanthoxin [chloroplast] → Xanthoxin [cytosol] | several | - | - | -
Boundary reactions, chloroplast, leaves the system: C25-Allenic-apo-aldehyde.

Genes: ATTul_0_4G33090, ATTul_0_5G51110, ATTul_0_3G23460